A KEGG organism pathway
Organism: Paracoccus methylovorus (Prokaryotes > Bacteria > Alphaproteobacteria > Paracoccus)
Genes are placed on KEGG's reference pathway by orthology. The organism may not use every step.

## Reactions
* Catechol => 2-Hydroxymuconate semialdehyde. Catechol + Oxygen <=> 2-Hydroxymuconate semialdehyde (R00816, EC 1.13.11.2). Catalysed by catechol 2,3-dioxygenase: JWJ88_18730.
* 4-Methylcatechol => 2-Hydroxy-5-methyl-cis,cis-muconic semialdehyde. 4-Methylcatechol + Oxygen <=> 2-Hydroxy-5-methyl-cis,cis-muconic semialdehyde (R05295, EC 1.13.11.2). Catalysed by catechol 2,3-dioxygenase: JWJ88_18730.
* trans-Cinnamate => cis-3-(3-Carboxyethenyl)-3,5-cyclohexadiene-1,2-diol. trans-Cinnamate + Oxygen + NADH + H+ <=> cis-3-(3-Carboxyethenyl)-3,5-cyclohexadiene-1,2-diol + NAD+ (R06783, EC 1.14.12.19). Catalysed by 3-phenylpropionate/trans-cinnamate dioxygenase ferredoxin reductase component: JWJ88_08890.
* 2-Oxo-2,3-dihydrofuran-5-acetate => 3-Oxoadipate. 2-Oxo-2,3-dihydrofuran-5-acetate + H2O <=> 3-Oxoadipate (R02991, EC 3.1.1.24). Catalysed by 3-oxoadipate enol-lactonase: pcaD (JWJ88_11555).
* 3,4-Dihydroxybenzoate => 3-Carboxy-cis,cis-muconate. 3,4-Dihydroxybenzoate + Oxygen <=> 3-Carboxy-cis,cis-muconate (R01631, EC 1.13.11.3). Catalysed by protocatechuate 3,4-dioxygenase, alpha subunit: pcaG (JWJ88_11570); protocatechuate 3,4-dioxygenase, beta subunit: pcaH (JWJ88_11565).
* 3-Carboxy-cis,cis-muconate => 2-Carboxy-2,5-dihydro-5-oxofuran-2-acetate. 2-Carboxy-2,5-dihydro-5-oxofuran-2-acetate <=> 3-Carboxy-cis,cis-muconate (R03307, EC 5.5.1.2). Catalysed by 3-carboxy-cis,cis-muconate cycloisomerase: JWJ88_11575.
* 2-Carboxy-2,5-dihydro-5-oxofuran-2-acetate => 2-Oxo-2,3-dihydrofuran-5-acetate. 2-Carboxy-2,5-dihydro-5-oxofuran-2-acetate <=> 2-Oxo-2,3-dihydrofuran-5-acetate + CO2 (R03470, EC 4.1.1.44). Catalysed by 4-carboxymuconolactone decarboxylase: JWJ88_08385, pcaC (JWJ88_11560).
* 2,3-Dihydroxytoluene => 2-Hydroxy-6-keto-2,4-heptadienoate. 2,3-Dihydroxytoluene + Oxygen <=> 2-Hydroxy-6-keto-2,4-heptadienoate (R04089, EC 1.13.11.2). Catalysed by catechol 2,3-dioxygenase: JWJ88_18730.
* Phenol => 4-Hydroxybenzoate. 4-Hydroxybenzoate <=> Phenol + CO2 (R01238, EC 4.1.1.61). Catalysed by flavin prenyltransferase: JWJ88_16370, JWJ88_19410, JWJ88_21155.
* epsilon-Caprolactone => 6-Hydroxyhexanoic acid. epsilon-Caprolactone + H2O <=> 6-Hydroxyhexanoic acid (R03751, EC 3.1.1.17). Catalysed by gluconolactonase: JWJ88_18510, JWJ88_18515.
* 3-Vinylcatechol => 2-Hydroxy-6-oxoocta-2,4,7-trienoate. 3-Vinylcatechol + Oxygen <=> 2-Hydroxy-6-oxoocta-2,4,7-trienoate (R05404, EC 1.13.11.2). Catalysed by catechol 2,3-dioxygenase: JWJ88_18730.
* Phenylpropanoate => cis-3-(Carboxy-ethyl)-3,5-cyclo-hexadiene-1,2-diol. Phenylpropanoate + Oxygen + NADH + H+ <=> cis-3-(Carboxy-ethyl)-3,5-cyclo-hexadiene-1,2-diol + NAD+ (R06782, EC 1.14.12.19). Catalysed by 3-phenylpropionate/trans-cinnamate dioxygenase ferredoxin reductase component: JWJ88_08890.
* 1-Hydroxymethylnaphthalene => 1-Naphthaldehyde. 1-Hydroxymethylnaphthalene + NAD+ <=> 1-Naphthaldehyde + NADH + H+ (R06917, EC 1.1.1.1). Catalysed by S-(hydroxymethyl)glutathione dehydrogenase / alcohol dehydrogenase: JWJ88_10760; alcohol dehydrogenase, propanol-preferring: adhP (JWJ88_09260), JWJ88_12485.
* (2-Naphthyl)methanol => 2-Naphthaldehyde. (2-Naphthyl)methanol + NAD+ <=> 2-Naphthaldehyde + NADH + H+ (R06927, EC 1.1.1.1). Catalysed by S-(hydroxymethyl)glutathione dehydrogenase / alcohol dehydrogenase: JWJ88_10760; alcohol dehydrogenase, propanol-preferring: adhP, JWJ88_12485.

Name of this pathway: Degradation of aromatic compounds - Paracoccus methylovorus
KEGG pathway pmeh01220
Class: Pathway map

Microorganisms are known to be capable of degrading diverse chemical substances including man-made chemicals in the environment that are mostly aromatic compounds. This diagram illustrates combination patterns of reaction modules for biodegradation of aromatic compounds, consisting of three main types of ring dihydroxylation modules, followed by meta- or ortho-cleavage modules, together with an optional preprocessing module for converting methyl group to carboxyl group on the aromatic ring.
